Path2Models BMID000000140364: Glycosphingolipid biosynthesis - ganglio series
Organism: Actinobacillus succinogenes (strain ATCC 55618 / 130Z)
2 reactions and 1 gene.
The model assigns no subsystems; reactions are grouped by the KEGG pathway of their KEGG reaction, so a group may be only a fragment of its pathway. Arrows are two-way because the pipeline did not curate directions.

1. (N-Acetylneuraminyl)-galactosylglucosylceramide N-acetylgalactosaminyltransferase, EC 2.4.1.165, 2.4.1.92
   H(+) + UDP + beta-D-GalNAc-(1->4)-[alpha-Neu5Ac-(2->3)]-beta-D-Gal-(1->4)-beta-D-Glc-(1<->1')-Cer <-> UDP-N-acetyl-alpha-D-galactosamine + alpha-N-acetylneuraminyl-(2->3)-alpha-D-galactosyl-(1->4)-beta-D-glucosyl-(1<->1)-ceramide  (intracellular)
   Genes: Asuc_0859

2. N-Acetyl-D-galactosaminyl-(N-acetylneuraminyl)-D-galactosyl-D- glucosylceramide N-acetylhexosaminohydrolase, EC 3.2.1.52
   H2O + beta-D-GalNAc-(1->4)-[alpha-Neu5Ac-(2->3)]-beta-D-Gal-(1->4)-beta-D-Glc-(1<->1')-Cer <-> N-acetyl-D-galactosamine + alpha-N-acetylneuraminyl-(2->3)-alpha-D-galactosyl-(1->4)-beta-D-glucosyl-(1<->1)-ceramide  (intracellular)
   Genes: Asuc_0859